SRR9222246.asm1 (Gibbons-Lab/2021_microbiome_course_data): Transport, Outer Membrane
Organism: an organism or community that the file does not name
13 reactions.
The model file names no subsystems; reactions are grouped by the subsystem or pathway that their identifiers have in BiGG, VMH, KEGG or MetaCyc, so a group may be only a fragment of its pathway.

reaction | equation | compartment | EC | gene rule | PMID
14GLUCANtexi: 1,4-alpha-D-glucan transport via diffusion (extracellular to periplasm) irreversible | 1,4-alpha-D-glucan [extracellular space] → 1,4-alpha-D-glucan [periplasm] | several | 2.4.1.161 | - | -
ADNtex: Adenosine transport via diffusion (extracellular to periplasm) | Adenosine [extracellular space] ⇌ Adenosine [periplasm] | several | - | - | -
FE3DCITtonex: Ferric-dicitrate transport via ton system (extracellular) | Fe(III)dicitrate [extracellular space] + H+ [periplasm] → Fe(III)dicitrate [periplasm] + H+ [cytosol] | several | - | - | -
FEENTERtonex: Fe-enterobactin transport via ton system (extracellular) | Fe-enterobactin [extracellular space] + H+ [periplasm] → Fe-enterobactin [periplasm] + H+ [cytosol] | several | - | - | -
HCO3tex: Bicarbonate transport via diffusion (extracellular to periplasm) | Bicarbonate [extracellular space] ⇌ Bicarbonate [periplasm] | several | - | - | -
MALTHXtexi: Maltohexaose transport via diffusion (extracellular to periplasm) irreversible | Maltohexaose [extracellular space] → Maltohexaose [periplasm] | several | - | - | -
MALTtexi: MaltoseMaltotriose transport via diffusion (extracellular to periplasm) irreversible | Maltose [extracellular space] → Maltose [periplasm] | several | - | - | -
RHA140tex: R 3 Hydroxy acid transport diffusion C140  extracellularperiplasm | 3 Hydroxytetradecanoic acid [periplasm] ⇌ 3 Hydroxytetradecanoic acid [extracellular space] | several | - | - | -
RHA70tex: R 3 Hydroxy acid transport diffusion C70  extracellular to periplasm | 3 hydroxyheptanoic acid [periplasm] ⇌ 3 hydroxyheptanoic acid [extracellular space] | several | - | - | -
RHA90tex: R 3 Hydroxy acid transport diffusion C90  extracellular to periplasm | 3 hydroxynonanoic acid [periplasm] ⇌ 3 hydroxynonanoic acid [extracellular space] | several | - | - | -
SALCHS4FEtonex: Salmochelin S4 Fe III transport via ton system extracellular | H+ [periplasm] + Salmochelin-S4-Fe-III [extracellular space] → H+ [cytosol] + Salmochelin-S4-Fe-III [periplasm] | several | - | - | -
TOLtex: Toluene  outer membrane porin transport | Toluene [extracellular space] ⇌ Toluene [periplasm] | several | - | - | -
URItex: Uridine transport via diffusion (extracellular to periplasm) | Uridine [extracellular space] ⇌ Uridine [periplasm] | several | - | - | -